m9-EX_glc_e:2.48-EX_glcn_e:2.48-EX_fru_e:0.44Context_Model (extrevaro/e-merlin): Cofactor and Prosthetic Group Biosynthesis,  Pyrroloquinoline quinone biosynthesis
Organism: Pseudomonas putida KT2440
6 reactions and 4 genes.
The model file names no subsystems; reactions are grouped by the subsystem or pathway that their identifiers have in BiGG, VMH, KEGG or MetaCyc, so a group may be only a fragment of its pathway.

- Peptide pqqA from Pseudomonas putida MWTKPAYTDLRIGFEVTMYFANR → 2 H+ + Peptide pqqA from pseudomonas cycled in the cytosol. Peptide pqqA ligase  glutamate tyrosine ligase, encoded by PP_0376 and PP_0380.
- 4 H2O + Peptide pqqA from pseudomonas cycled → 2 amino 4 5 2 amino 2 carboxylatoethyl 2 hydroxyphenylpentanedioate + Tripeptide derivated from pqq biosynthesis in the cytosol. PqqF endopeptidase, encoded by PP_0381.
- 2 amino 4 5 2 amino 2 carboxylatoethyl 2 hydroxyphenylpentanedioate ⇌ 2 amino 4 3 2 amino 2 carboxylatoethyl 6 oxocyclohexa 1 4 dien 1 ylpentanedioate in the cytosol. Pyrroloquinolone quinone biosynthesis  3pqq, no gene assigned.
- 2 amino 4 3 2 amino 2 carboxylatoethyl 6 oxocyclohexa 1 4 dien 1 ylpentanedioate ⇌ 6 2 amino 2 carboxylatoethyl 1 2 3 4 tetrahydroquinoline 2 4 dicarboxylate + H2O in the cytosol. Pyrroloquinoline quinone biosynthesis  2pqq, no gene assigned.
- 6 2 amino 2 carboxylatoethyl 1 2 3 4 tetrahydroquinoline 2 4 dicarboxylate + O2 ⇌ 6 2 amino 2 carboxylatoethyl 7 hydroxy 8 oxo 1 2 3 4 7 8 hexahydroquinoline 2 4 dicarboxylate in the cytosol. Pyrroloquinoline quinone biosynthesis  1pqq, no gene assigned.
- 6 2 amino 2 carboxylatoethyl 7 hydroxy 8 oxo 1 2 3 4 7 8 hexahydroquinoline 2 4 dicarboxylate + 3 O2 ⇌ 2 Hydrogen peroxide + 2 H2O + Reduced pyrroloquinoline-quinone in the cytosol. Pyrroloquinoline quinone synthase, encoded by PP_0378.

Genes: PP_0376, PP_0380, PP_0381, PP_0378